Path2Models BMID000000142317: Valine, leucine and isoleucine degradation
Organism: Corynebacterium urealyticum DSM 7111
16 reactions and 11 genes.
The model assigns no subsystems; reactions are grouped by the KEGG pathway of their KEGG reaction, so a group may be only a fragment of its pathway. Arrows are two-way because the pipeline did not curate directions.

- CoA + acetoacetyl-CoA(4-) <-> 2 acetyl-CoA(4-) in the intracellular. Acetyl-CoA:acetyl-CoA C-acetyltransferase (EC 2.3.1.16, 2.3.1.9), encoded by CU7111_0186 or CU7111_0517 or CU7111_1116.
- H2O + 3-methylbut-2-enoyl-CoA <-> 3-hydroxyisovaleryl-CoA in the intracellular. 3-Hydroxyisopentyl-CoA hydro-lyase (EC 4.2.1.17), encoded by CU7111_0185 or CU7111_1492 or CU7111_1534.
- H2O + 2-methylbut-2-enoyl-CoA <-> (2S,3S)-3-hydroxy-2-methylbutanoyl-CoA(4-) in the intracellular. (2S,3S)-3-Hydroxy-2-methylbutanoyl-CoA hydro-liase (EC 4.2.1.17), encoded by CU7111_0185 or CU7111_1492 or CU7111_1534.
- H(+) + NADH(2-) + 2-methylacetoacetyl-CoA(4-) <-> (2S,3S)-3-hydroxy-2-methylbutanoyl-CoA(4-) + NAD(+) in the intracellular. (2S,3S)-3-hydroxy-2-methylbutanoyl-CoA:NAD+ oxidoreductase (EC 1.1.1.178, 1.1.1.35), encoded by CU7111_0185.
- H(+) + NADH(2-) + Enzyme N6-(lipoyl)lysine <-> dihydrolipoylprotein + NAD(+) in the intracellular. enzyme N6-(dihydrolipoyl)lysine:NAD+ oxidoreductase (EC 1.8.1.4), encoded by CU7111_1773 or CU7111_1229 or CU7111_1285.
- dihydrolipoylprotein + 2-methylbutanoyl-CoA <-> CoA + [Dihydrolipoyllysine-residue (2-methylpropanoyl)transferase] S-(2-methylbutanoyl)dihydrolipoyllysine in the intracellular. (S)-2-methylbutanoyl-CoA:enzyme N6-(dihydrolipoyl)lysine S-(2-methylbutanoyl)transferase (EC 2.3.1.168), encoded by CU7111_1773.
- H(+) + [Dihydrolipoyllysine-residue (2-methylpropanoyl)transferase] S-(2-methylbutanoyl)dihydrolipoyllysine + Thiamine diphosphate <-> 2-Methyl-1-hydroxybutyl-TPP + Enzyme N6-(lipoyl)lysine in the intracellular. R07604 (EC 1.2.4.4), encoded by CU7111_1773.
- 2 H(+) + (S)-3-methyl-2-oxovalerate + Thiamine diphosphate <-> CO(2) + 2-Methyl-1-hydroxybutyl-TPP in the intracellular. R07603 (EC 1.2.4.4), encoded by CU7111_1773.
- 3-hydroxy-2-isobutyrate + NAD(+) <-> H(+) + NADH(2-) + (S)-methylmalonate semialdehyde in the intracellular. 3-Hydroxy-2-methylpropanoate:NAD+ oxidoreductase (EC 1.1.1.31, 1.1.1.35), encoded by CU7111_0185.
- H(+) + NADH(2-) + NH4(+) + 4-methyl-2-oxopentanoate <-> L-leucine zwitterion + H2O + NAD(+) in the intracellular. L-leucine:NAD+ oxidoreductase (deaminating) (EC 1.4.1.9), encoded by CU7111_1226.
- 4-methyl-2-oxopentanoate + L-glutamate <-> L-leucine zwitterion + 2-oxoglutarate in the intracellular. L-Leucine:2-oxoglutarate aminotransferase (EC 2.6.1.42, 2.6.1.6, 2.6.1.67), encoded by CU7111_1226.
- 3-methyl-2-oxobutanoate + L-glutamate <-> L-valine zwitterion + 2-oxoglutarate in the intracellular. L-Valine:2-oxoglutarate aminotransferase (EC 2.6.1.42, 2.6.1.6), encoded by CU7111_1226 or CU7111_1767.
- 2-oxoglutarate + L-isoleucine zwitterion <-> (S)-3-methyl-2-oxovalerate + L-glutamate in the intracellular. L-Isoleucine:2-oxoglutarate aminotransferase (EC 2.6.1.42, 2.6.1.67), encoded by CU7111_1226.
- H2O + L-isoleucine zwitterion + dioxygen <-> NH4(+) + hydrogen peroxide + (S)-3-methyl-2-oxovalerate in the intracellular. L-Isoleucine:oxygen oxidoreductase (deaminating) (EC 1.4.3.2), encoded by CU7111_1226.
- H(+) + NADH(2-) + NH4(+) + 3-methyl-2-oxobutanoate <-> L-valine zwitterion + H2O + NAD(+) in the intracellular. L-Valine:NAD+ oxidoreductase(deaminating) (EC 1.4.1.23, 1.4.1.9), encoded by CU7111_1226 or CU7111_1767.
- H2O + methacrylyl-CoA <-> (S)-3-hydroxyisobutyryl-CoA in the intracellular. (S)-3-Hydroxyisobutyryl-CoA hydro-lyase (EC 4.2.1.17), encoded by CU7111_0185 or CU7111_1492 or CU7111_1534.